Starch and sucrose metabolism - Xylella fastidiosa Temecula1
KEGG pathway xft00500
Organism: Xylella fastidiosa Temecula1 (Prokaryotes > Bacteria > other Gammaproteobacteria > Xylella)
Projected from a reference pathway through KEGG orthologs, so not all of it need apply to this organism.
Class: Metabolism > Carbohydrate metabolism

[Reactions]
D-Glucose 1-phosphate => UDP-glucose. UTP + D-Glucose 1-phosphate <=> Diphosphate + UDP-glucose (R00289, EC 2.7.7.9). Catalysed by UTP--glucose-1-phosphate uridylyltransferase: gtaB (PD_1450).
D-Glucose 1-phosphate <=> D-Glucose 6-phosphate (R08639, EC 5.4.2.2). Catalysed by phosphomannomutase / phosphoglucomutase: algC (PD_0120), xanA (PD_0213).
D-Glucose => D-Glucose 6-phosphate. ATP + D-Glucose <=> ADP + D-Glucose 6-phosphate (R00299, EC 2.7.1.2). Catalysed by glucokinase: glk (PD_0345), glk (PD_0680).
D-Glucose 6-phosphate <=> D-Fructose 6-phosphate (R00771, EC 5.3.1.9). Catalysed by glucose-6-phosphate isomerase: pgi (PD_0190).
Cellulose => Cellobiose. Cellulose + H2O <=> Cellulose + Cellobiose (R02886, EC 3.2.1.91). Catalysed by cellulose 1,4-beta-cellobiosidase: guxA (PD_0529).
Cellobiose => D-Glucose. Cellobiose + H2O <=> 2 D-Glucose (R00306, EC 3.2.1.21). Catalysed by beta-glucosidase: bglX (PD_1640), xylA (PD_1829).
Cellulose => Cellodextrin. Cellulose + H2O <=> Cellulose + Cellodextrin (R11307, EC 3.2.1.4). Catalysed by endoglucanase: engXCA (PD_1851), egl (PD_2061).
Cellodextrin => Cellobiose + D-Glucose. Cellodextrin + (n-2) H2O <=> (n-2) D-Glucose + Cellobiose (R02887, EC 3.2.1.21). Catalysed by beta-glucosidase: bglX, xylA.
Cellodextrin <=> Cellobiose (R11308, EC 3.2.1.4, 3.2.1.91). Catalysed by endoglucanase: engXCA, egl; cellulose 1,4-beta-cellobiosidase: guxA.
D-Fructose => D-Fructose 6-phosphate. ATP + D-Fructose <=> ADP + D-Fructose 6-phosphate (R00760, EC 2.7.1.4). Catalysed by fructokinase: PD_1163.
beta-D-Glucoside => D-Glucose. beta-D-Glucoside + H2O <=> D-Glucose + ROH (R03527, EC 3.2.1.21). Catalysed by beta-glucosidase: bglX, xylA.
